Pyruvate metabolism in Lactobacillus delbrueckii subsp bulgaricus ND02
Subsystem of AGORA2 Lactobacillus delbrueckii subsp bulgaricus ND02, a genome-scale metabolic model of Lactobacillus delbrueckii subsp bulgaricus ND02, version 2.01. It holds 16 reactions and 30 genes.
Reactions are grouped by the subsystem they have in other AGORA2 strains.

reaction | equation | compartment | EC | gene rule | PMID
acetaldehyde dehydrogenase (acetylating) | Acetaldehyde + CoA + NAD+ <-> Acetyl-CoA + H+ + NADH | cytoplasm | 1.2.1.10 | LDBND_RS04145 | -
Acetyl-CoA:carbon-dioxide ligase (ADP-forming) | Acetyl-CoA + Carboxybiotin-carboxyl-carrier protein -> Holocarboxylase (biotin covalent bound to Lys residue of apoC) + Malonyl-CoA | cytoplasm | 6.4.1.2 | LDBND_RS04110 and LDBND_RS04105 | -
phosphotransacetylase | Acetyl-CoA + phosphate <-> Acetyl phosphate + CoA | cytoplasm | 2.3.1.8 | LDBND_RS02865 or WP_013439263.1 | -
acetate kinase | Acetate + ATP <-> Acetyl phosphate + ADP | cytoplasm | 2.7.2.1 | WP_013439294.1 or LDBND_RS03055 | -
(R)-Acetoin racemase | (R)-Acetoin <-> (S)-Acetoin | cytoplasm | - | WP_013439196.1 or LDBND_RS02330 | -
alcohol dehydrogenase (glycerol) | D-Glyceraldehyde + H+ + NADH <-> Glycerol + NAD+ | cytoplasm | 1.1.1.1 | LDBND_RS04145 or LDBND_RS05485 or LDBND_RS04880 | -
D-Lactate dehydrogenase irreversible | 2 Ferricytochrome c + D-lactate -> 2 Ferrocytochrome C + 2 H+ + Pyruvate | cytoplasm | 1.1.2.4, 1.1.2.5 | LDBND_RS09555 or LDBND_RS00360 or LDBND_RS03575 or LDBND_RS04565 | -
D-Lactate Dehydrogenase | D-lactate + NAD+ <-> H+ + NADH + Pyruvate | cytoplasm | 1.1.1.28 | LDBND_RS04565 or LDBND_RS03575 or LDBND_RS00360 or LDBND_RS09555 or LDBND_RS00360 or LDBND_RS09555 or LDBND_RS04565 or LDBND_RS03575 | -
pyruvate oxidase | H+ + O2 + phosphate + Pyruvate -> Acetyl phosphate + CO2 + Hydrogen peroxide | cytoplasm | 1.2.3.3 | WP_013440373.1 or LDBND_RS10565 or WP_013439948.1 or LDBND_RS07465 | -
D-lactate dehydrogenase | D-lactate + Ubiquinone-8 -> Pyruvate + Ubiquinol-8 | cytoplasm | 1.1.2.4 | LDBND_RS03575 or LDBND_RS04565 or LDBND_RS09555 or LDBND_RS00360 | -
L-Lactate dehydrogenase, irreversible | 2 Ferricytochrome c + L-lactate -> 2 Ferrocytochrome C + 2 H+ + Pyruvate | cytoplasm | - | WP_013438917.1 or LDBND_RS00330 or WP_002879651.1 or LDBND_RS00445 | -
L-Lactate dehydrogenase (ubiquinone) | L-lactate + Ubiquinone-8 -> Pyruvate + Ubiquinol-8 | cytoplasm | 1.1.2.3 | WP_013438917.1 or LDBND_RS00330 or WP_002879651.1 or LDBND_RS00445 | -
L-Lactate dehydrogenase (menaquinone) | L-lactate + Menaquinone 8 -> Menaquinol 8 + Pyruvate | cytoplasm | 1.1.2.3 | LDBND_RS00445 or WP_013438917.1 or LDBND_RS00330 or WP_002879651.1 | -
phosphoenolpyruvate carboxylase, reversible | H+ + Oxaloacetate + phosphate <-> CO2 + H2O + Phosphoenolpyruvate | cytoplasm | 4.1.1.31 | LDBND_RS02195 or WP_041812107.1 | -
Dihydroxyacetone phosphotransferase | glycerone + Phosphoenolpyruvate -> Dihydroxyacetone phosphate + Pyruvate | cytoplasm | 2.7.1.121 | LDBND_RS09375 or LDBND_RS09375 or LDBND_RS09380 or LDBND_RS09385 | -
Pyrophosphate:acetate phosphotransferase | Acetate + Diphosphate -> Acetyl phosphate + phosphate | cytoplasm | - | WP_013440113.1 or LDBND_RS08835 | -

Genes: LDBND_RS04145, LDBND_RS04110, LDBND_RS04105, WP_013439294.1, LDBND_RS03055, WP_013439196.1, LDBND_RS02330, LDBND_RS05485, LDBND_RS04880, LDBND_RS09375, LDBND_RS09380, LDBND_RS09385, LDBND_RS09555, LDBND_RS00360, LDBND_RS03575, LDBND_RS04565, WP_013438917.1, LDBND_RS00330, WP_002879651.1, LDBND_RS00445, LDBND_RS02195, WP_041812107.1, WP_013440113.1, LDBND_RS08835, LDBND_RS02865, WP_013439263.1, WP_013440373.1, LDBND_RS10565, WP_013439948.1, LDBND_RS07465